One subsystem of Eubacterium_SEED_model (itsamit/BovineGut), a genome-scale metabolic model of an organism or community that the file does not name: 6 reactions and 8 genes.
The model file names no subsystems; reactions are grouped by the subsystem or pathway that their identifiers have in BiGG, VMH, KEGG or MetaCyc, so a group may be only a fragment of its pathway.

1. N-Acetyl-beta-alanine amidohydrolase, EC 3.5.1.21
   H2O + N-Acetyl-beta-alanine ⇌ Acetate + beta-Alanine  (cytosol_0)
   Genes: fig|6666666.1032887.peg.859

2. beta alanine 2 oxoglutarate aminotransferase, EC 2.6.1.19, 2.6.1.55
   2-Oxoglutarate + beta-Alanine ⇌ L-Glutamate + 3-Oxopropanoate  (cytosol_0)
   Genes: fig|6666666.1032887.peg.1385

3. 3 aminopropanal NAD plus oxidoreductase, EC 1.2.1.-, 1.2.1.19, 1.2.1.3
   NADH + 2 H+ + beta-Alanine ⇌ H2O + NAD + 3-Aminopropanal  (cytosol_0)
   Genes: fig|6666666.1032887.peg.4136

4. Pantoate beta alanine ligase AMP forming, EC 6.3.2.1
   ATP + beta-Alanine + Pantoate → PPi + AMP + 2 H+ + PAN  (cytosol_0)
   Genes: fig|6666666.1032887.peg.835

5. beta alanyl CoA ammonia lyase acryloyl CoA forming, EC 4.3.1.6
   beta-Alanyl-CoA ⇌ NH3 + Acrylyl-CoA  (cytosol_0)
   Genes: fig|6666666.1032887.peg.19

6. L aspartate 1 carboxy lyase beta alanine forming, EC 4.1.1.11, 4.1.1.15
   L-Aspartate + H+ → CO2 + beta-Alanine  (cytosol_0)
   Genes: fig|6666666.1032887.peg.834 or fig|6666666.1032887.peg.2964 or fig|6666666.1032887.peg.772

Subsystem: beta-Alanine metabolism